De Novo Triacylglycerol Biosynthesis TG(10:0/i-13:0/i-18:0) (SMP0101549, PW102589)

Organism: Mus musculus
Category: Metabolic

Summary
A triglyceride (TG, triacylglycerol, TAG, or triacylglyceride) is an ester derived from glycerol and three fatty acids. Triglycerides are the main constituents of body fat in humans and other animals, as well as vegetable fat. They are also present in the blood to enable the bidirectional transference of adipose fat and blood glucose from the liver, and are a major component of human skin oils (Wikipedia). De novo biosynthesis of triglycerides is also known as the phosphatidic acid pathway, and it is mainly associated with the liver and adipose tissue. All membrane-localized enzymes are coloured dark green in the image. First, dihydroxyacetone phosphate (or glycerone phosphate) from glycolysis is used by the cytosolic enzyme glycerol-3-phosphate dehydrogenase [NAD(+)] to synthesize sn-glycerol 3-phosphate. Second, the mitochondrial outer membrane enzyme glycerol-3-phosphate acyltransferase esterifies an acyl-group to the sn-1 position of sn-glycerol 3-phosphate to form 1-acyl-sn-glycerol 3-phosphate (lysophosphatidic acid or LPA). The next three steps are localized to the endoplasmic reticulum membrane. The enzyme 1-acyl-sn-glycerol-3-phosphate acyltransferase converts LPA into phosphatidic acid (1,2-diacyl-sn-glycerol 3-phosphate) by esterifying an acyl-group to the sn-2 position of the glycerol backbone. Next, magnesium-dependent phosphatidate phosphatase catalyzes the conversion of phosphatidic acid into diacylglycerol. Last, the enzyme diacylglycerol O-acyltransferase synthesizes triacylglycerol from diacylglycerol and a fatty acyl-CoA.

Proteins
Diacylglycerol O-acyltransferase 1 (Dgat1, Q9Z2A7); Glycerol-3-phosphate acyltransferase 1, mitochondrial (Gpam, Q61586); Phosphatidate phosphatase LPIN1 (Lpin1, Q91ZP3); 1-acyl-sn-glycerol-3-phosphate acyltransferase beta (Agpat2, Q8K3K7); Glycerol-3-phosphate dehydrogenase [NAD(+)], cytoplasmic (Gpd1, P13707)

Metabolites
Coenzyme A; DG(10:0/i-13:0/0:0); Decanoyl-CoA; Dihydroxyacetone phosphate; Glycerol 3-phosphate; Hydrogen Ion; Isooctadecanoyl-CoA; Isotridecanoyl-CoA; LPA(10:0/0:0); NAD; NADH; PA(10:0/i-13:0); Phosphate; TG(10:0/i-13:0/i-18:0); Water

Reactions and transport
1. NADH + Dihydroxyacetone phosphate + Hydrogen Ion => NAD + Glycerol 3-phosphate; enzyme: Glycerol-3-phosphate dehydrogenase [NAD(+)], cytoplasmic (Gpd1)
2. Decanoyl-CoA + Glycerol 3-phosphate => Coenzyme A + LPA(10:0/0:0); enzyme: Glycerol-3-phosphate acyltransferase 1, mitochondrial (Gpam)
3. Transport: LPA(10:0/0:0) [Mitochondrial Outer Membrane] => LPA(10:0/0:0) [Endoplasmic Reticulum Membrane]
4. LPA(10:0/0:0) + Isotridecanoyl-CoA => Coenzyme A + PA(10:0/i-13:0); enzyme: 1-acyl-sn-glycerol-3-phosphate acyltransferase beta (Agpat2)
5. Water + PA(10:0/i-13:0) => DG(10:0/i-13:0/0:0) + Phosphate; enzyme: Phosphatidate phosphatase LPIN1 (Lpin1)
6. DG(10:0/i-13:0/0:0) + Isooctadecanoyl-CoA => Coenzyme A + TG(10:0/i-13:0/i-18:0); enzyme: Diacylglycerol O-acyltransferase 1 (Dgat1)

Linked pathways
Glycolysis via Dihydroxyacetone phosphate